Organism: Homo sapiens
Category: Metabolic

## Reactions
1. NADH + Dihydroxyacetone phosphate + Hydrogen Ion => NAD + Glycerol 3-phosphate; enzyme: Glycerol-3-phosphate dehydrogenase [NAD(+)], cytoplasmic (GPD1)
2. Anteisoheneicosanoyl-CoA + Glycerol 3-phosphate => Coenzyme A + LPA(a-21:0/0:0); enzyme: Glycerol-3-phosphate acyltransferase 1, mitochondrial (GPAM)
3. Isododecanoyl-CoA + LPA(a-21:0/0:0) => Coenzyme A + PA(a-21:0/i-12:0); enzyme: 1-acyl-sn-glycerol-3-phosphate acyltransferase alpha (AGPAT1)
4. Water + PA(a-21:0/i-12:0) => DG(a-21:0/i-12:0/0:0) + Phosphate; enzyme: Phosphatidate phosphatase LPIN1 (LPIN1)
5. DG(a-21:0/i-12:0/0:0) + Isoheneicosanoyl-CoA => Coenzyme A + TG(a-21:0/i-12:0/i-21:0); enzyme: Diacylglycerol O-acyltransferase 1 (DGAT1)

## Linked pathways
Glycolysis via Dihydroxyacetone phosphate

## Proteins
Glycerol-3-phosphate acyltransferase 1, mitochondrial (GPAM, Q9HCL2); Glycerol-3-phosphate dehydrogenase [NAD(+)], cytoplasmic (GPD1, P21695); 1-acyl-sn-glycerol-3-phosphate acyltransferase alpha (AGPAT1, Q99943); Diacylglycerol O-acyltransferase 1 (DGAT1, O75907); Phosphatidate phosphatase LPIN1 (LPIN1, Q14693)

## Metabolites
Anteisoheneicosanoyl-CoA; Coenzyme A; DG(a-21:0/i-12:0/0:0); Dihydroxyacetone phosphate; Glycerol 3-phosphate; Hydrogen Ion; Isododecanoyl-CoA; Isoheneicosanoyl-CoA; LPA(a-21:0/0:0); NAD; NADH; PA(a-21:0/i-12:0); Phosphate; TG(a-21:0/i-12:0/i-21:0); Water

## Summary
A triglyceride (TG, triacylglycerol, TAG, or triacylglyceride) is an ester derived from glycerol and three fatty acids. Triglycerides are the main constituents of body fat in humans and other animals, as well as vegetable fat. They are also present in the blood to enable the bidirectional transference of adipose fat and blood glucose from the liver, and are a major component of human skin oils. (Wikipedia) De novo biosynthesis of triglycerides is also known as the phosphatidic acid pathway, and it is mainly associated with the liver and adipose tissue. All membrane-localized enzymes are coloured dark green in the image. First, dihydroxyacetone phosphate (or glycerone phosphate) from glycolysis is used by the cytosolic enzyme glycerol-3-phosphate dehydrogenase [NAD(+)] to synthesize sn-glycerol 3-phosphate. Second, the mitochondrial outer membrane enzyme glycerol-3-phosphate acyltransferase esterifies an acyl-group to the sn-1 position of sn-glycerol 3-phosphate to form 1-acyl-sn-glycerol 3-phosphate (lysophosphatidic acid or LPA). The next three steps are localized to the endoplasmic reticulum membrane. The enzyme 1-acyl-sn-glycerol-3-phosphate acyltransferase converts LPA into phosphatidic acid (1,2-diacyl-sn-glycerol 3-phosphate) by esterifying an acyl-group to the sn-2 position of the glycerol backbone. Next, magnesium-dependent phosphatidate phosphatase catalyzes the conversion of phosphatidic acid into diacylglycerol. Last, the enzyme diacylglycerol O-acyltransferase synthesizes triacylglycerol from diacylglycerol and a fatty acyl-CoA.

## References
PMID 18238778, PMID 21873652, PMID 16214399, PMID 8944226, PMID 24549054, PMID 7772607, PMID 14702039, PMID 17974005

Pathway: De Novo Triacylglycerol Biosynthesis TG(a-21:0/i-12:0/i-21:0) (SMP0038413, PW039317)